One subsystem of Brevibacterium_linens_Metacyc (JunGeng/Microbiota-D3), a genome-scale metabolic model of Brevibacterium linens: 3 reactions and 5 genes.

- 2-phosphoglycolate + H2O => glycolate + phosphate in the system. phosphoglycolate phosphatase;2-phosphoglycerate phosphatase (EC 3.1.3.18), encoded by WP_156483750.1.
- L-serine + H4PteGlun <=> glycine + (-)CH2H4folate + H2O in the system. serine hydroxymethyltransferase;5,10-methylenetetrahydrofolate:glycine hydroxymethyltransferase (EC 2.1.2.1), encoded by WP_039206289.1 or WP_062860492.1.
- glycine + NAD+ + H4PteGlun <=> ammonium + CO2 + (-)CH2H4folate + NADH in the system. gcv system;glycine decarboxylase;glycine cleavage complex, encoded by WP_062860700.1 or WP_082819253.1.

Genes: WP_156483750.1, WP_039206289.1, WP_062860492.1, WP_062860700.1, WP_082819253.1

Subsystem: photorespiration